A KEGG organism pathway
Organism: Aggregatibacter actinomycetemcomitans 624 (Prokaryotes > Bacteria > other Gammaproteobacteria > Aggregatibacter)
The steps and any description are KEGG's general ones. This genome's genes are matched to them by orthology.

Interactions and regulation (reference wiring, genes placed by orthology):
- Key: -> activation, -| inhibition, => induced expression, =| repressed expression, --- binding, -+- dissociation, ..> indirect effect, -/- lost interaction, ... state change.
- ACT75_10470 [sapA] --- ACT75_10465 [sapB]
- ACT75_05065 [cpxA] -> ACT75_05070 [cpxR]
- ACT75_05070 [cpxR] => ACT75_10505 [amiABC]; ACT75_01080 [dsbA]/ACT75_08345 [dsbA]
- ACT75_10455 [sapD] --- ACT75_10465 [sapB]
- ACT75_10450 [sapF] --- ACT75_10460 [sapC]
- ACT75_05340 [acrA] --- ACT75_05335 [acrB]
- ACT75_04680 [lpxA] -> KDO2-lipid A

Genes:
- ACT75_10470: peptide ABC transporter substrate-binding protein [K19226]
- ACT75_10465: peptide ABC transporter permease [K19227]
- ACT75_10460: peptide ABC transporter permease [K19228]
- ACT75_10455: peptide ABC transporter ATP-binding protein [K19229]
- ACT75_10450: peptide ABC transporter ATP-binding protein [K19230]
- ACT75_05065: histidine kinase [K07640; EC 2.7.13.3]
- ACT75_05070: two-component system response regulator [K07662]
- ACT75_10505: N-acetylmuramoyl-L-alanine amidase [K01448; EC 3.5.1.28]
- ACT75_01080: thiol:disulfide interchange protein [K03673; EC 1.8.4.15]
- ACT75_08345: thiol:disulfide interchange protein [K03673; EC 1.8.4.15]
- ACT75_05340: hypothetical protein [K03585]
- ACT75_05335: transporter [K18138]
- ACT75_04680: UDP-N-acetylglucosamine acyltransferase [K00677; EC 2.3.1.129]

Name of this pathway: Cationic antimicrobial peptide (CAMP) resistance - Aggregatibacter actinomycetemcomitans 624
KEGG pathway aact01503
Class: Human Diseases > Drug resistance: antimicrobial

Cationic antimicrobial peptides (CAMPs) play an important role in host defense against microbial infection and are key components of the innate immune response. These are found among all classes of life ranging from prokaryotes to humans. In addition to the natural peptides, thousands of synthetic variants have been produced. CAMPs weaken the integrity of the bacterial inner and outer membranes and subsequently kill bacterial cells. On the other hand, bacteria have developed a number of mechanisms against CAMPs. These resistance mechanisms include decreased affinity to CAMPs by substitution of anionic cell surface constituents with cationic molecules; biosynthesis and crosslinking of cell envelope components; external trapping mechanisms that bind or neutralize the CAMPs by direct secretion of proteins, or the release of CAMPs binding molecules from the host cell surface; membrane efflux pumps; and production of peptidases.
